One subsystem of Rectum.out.p_ctg.gfa.seq.fa.len.circular.fa.160 (ParkinsonLab/ChickenGIT_modeling), a genome-scale metabolic model of an organism or community that the file does not name: 3 reactions and 2 genes.

1. Formate:tetrahydrofolate ligase (ADP-forming), EC 6.3.4.3
   ATP + Formate + Tetrahydrofolate => ADP + Phosphate + 10-Formyltetrahydrofolate  (cytosol)
   Genes: Rectum_out_p_ctg_gfa_seq_fa_len_circular_1732708_1731041
   KEGG R00943; MetaNetX MNXR99672

2. 5,10-Methenyltetrahydrofolate 5-hydrolase(decyclizing), EC 3.5.4.9
   H2O + 5-10-Methenyltetrahydrofolate <=> H+ + 10-Formyltetrahydrofolate  (cytosol)
   Genes: Rectum_out_p_ctg_gfa_seq_fa_len_circular_310218_311048
   KEGG R01655; MetaNetX MNXR101748

3. 5,10-methylenetetrahydrofolate:NADP+ oxidoreductase, EC 1.5.1.5
   NADP + 5-10-Methylenetetrahydrofolate <=> NADPH + 5-10-Methenyltetrahydrofolate  (cytosol)
   Genes: Rectum_out_p_ctg_gfa_seq_fa_len_circular_310218_311048
   KEGG R01220; MetaNetX MNXR101749

Subsystem: LWP-GS